Pathway: Fructose and mannose metabolism - Helicobacter pylori Lithuania75
KEGG pathway hph00051
Organism: Helicobacter pylori Lithuania75 (Prokaryotes > Bacteria > Campylobacterota > Helicobacter)
The steps and any description are KEGG's general ones. This genome's genes are matched to them by orthology.
Class: Metabolism > Carbohydrate metabolism

GDP-L-Fuc biosynthesis, GDP-Man => GDP-L-Fuc (module M01016, complete in this genome):
1. GDP-mannose => GDP-4-dehydro-6-deoxy-D-mannose. GDP-mannose <=> GDP-4-dehydro-6-deoxy-D-mannose + H2O (R00888, EC 4.2.1.47). Catalysed by GDPmannose 4,6-dehydratase: HPLT_00220.
2. GDP-4-dehydro-6-deoxy-D-mannose => GDP-L-fucose. GDP-L-fucose + NADP+ <=> GDP-4-dehydro-6-deoxy-D-mannose + NADPH + H+ (R05692, EC 1.1.1.271). Catalysed by GDP-L-fucose synthase: HPLT_00225.

GDP-Man biosynthesis, Man => GDP-Man (module M01015, partly present):
1. D-Mannose => D-Mannose 6-phosphate. Reaction R01326. No gene is listed for this step.
2. D-Mannose 6-phosphate <=> D-Mannose 1-phosphate (R01818, EC 5.4.2.8). Catalysed by phosphomannomutase / phosphoglucomutase: HPLT_06405.
3. D-Mannose 1-phosphate => GDP-mannose. GTP + D-Mannose 1-phosphate <=> Diphosphate + GDP-mannose (R00885, EC 2.7.7.13). Catalysed by mannose-1-phosphate guanylyltransferase: HPLT_00215.

Further reactions:
- D-Fructose 1,6-bisphosphate => D-Fructose 6-phosphate. D-Fructose 1,6-bisphosphate + H2O <=> D-Fructose 6-phosphate + Orthophosphate (R00762, EC 3.1.3.11). Catalysed by fructose-1,6-bisphosphatase I: HPLT_07905.
- D-Fructose 1,6-bisphosphate <=> D-Glyceraldehyde 3-phosphate. D-Fructose 1,6-bisphosphate <=> Glycerone phosphate + D-Glyceraldehyde 3-phosphate (R01068, EC 4.1.2.13). Catalysed by fructose-bisphosphate aldolase, class II: HPLT_00925.
- D-Glyceraldehyde 3-phosphate <=> Glycerone phosphate (R01015, EC 5.3.1.1). Catalysed by triosephosphate isomerase (TIM): tpiA (HPLT_01015).
- D-Fructose 1-phosphate <=> Glycerone phosphate + D-Glyceraldehyde (R02568, EC 4.1.2.13). Catalysed by fructose-bisphosphate aldolase, class II: HPLT_00925.
- L-Fuculose 1-phosphate => (S)-Lactaldehyde + Glycerone phosphate. L-Fuculose 1-phosphate <=> Glycerone phosphate + (S)-Lactaldehyde (R02262, EC 4.1.2.17). Catalysed by L-fuculose-phosphate aldolase: HPLT_00600.
- D-Allose 6-phosphate <=> D-Allulose 6-phosphate (R09030, EC 5.3.1.6). Catalysed by ribose 5-phosphate isomerase B: HPLT_02850.

Modules complete in this genome:
- GDP-L-Fuc biosynthesis, GDP-Man => GDP-L-Fuc (M01016)
